One subsystem of Path2Models BMID000000142817, a genome-scale metabolic model of Helicobacter pylori Rif2: 23 reactions and 26 genes.
The model assigns no subsystems; reactions are grouped by the KEGG pathway of their KEGG reaction, so a group may be only a fragment of its pathway. Arrows are two-way because the pipeline did not curate directions.

reaction | equation | compartment | EC | gene rule | PMID
selenophosphate:L-seryl-tRNASec selenium transferase | H(+) + phosphate + L-selenocysteinyl-tRNA(Sec) <=> selenophosphate + L-seryl-tRNA(Sec) | intracellular | 2.9.1.1 | C730_07845 | -
L-serine:tRNASec ligase (AMP-forming) | H(+) + ATP + L-serine + tRNA(Sec) <=> diphosphate(3-) + AMP + L-seryl-tRNA(Sec) | intracellular | 6.1.1.11 | C730_07670 | -
L-glutamate:tRNA(Glu) ligase (AMP-forming) | ATP + L-glutamate + tRNA(Glu) <=> diphosphate(3-) + AMP + L-glutamyl-tRNA(Glu) | intracellular | 6.1.1.17, 6.1.1.24 | C730_02440 or C730_03330 | -
Glu-tRNA(Gln):L-glutamine amido-ligase(ADP-forming) | H2O + ATP + L-glutamine zwitterion + L-glutamyl-tRNA(Glu) <=> 2 H(+) + ADP + L-glutamate + Gln-tRNA(Gln) + phosphate | intracellular | 6.3.5.7 | C730_03410 or C730_04265 or C730_05015 | -
Asp-tRNA(Asn):L-glutamine amido-ligase (ADP-forming) | H2O + ATP + L-glutamine zwitterion + L-aspartyl-tRNA(Asn) <=> 2 H(+) + ADP + L-glutamate + Asn-tRNA(Asn) + phosphate | intracellular | 6.3.5.6 | C730_03410 or C730_04265 or C730_05015 | -
L-Isoleucine:tRNA(Ile) ligase (AMP-forming) | H(+) + diphosphate(3-) + AMP + L-isoleucyl-tRNA(Ile) <=> L-isoleucine zwitterion + ATP + tRNA(Ile) | intracellular | 6.1.1.5 | C730_07365 | -
L-Histidine:tRNA(His) ligase (AMP-forming) | H(+) + diphosphate(3-) + AMP + L-histidyl-tRNA(His) <=> L-histidine zwitterion + ATP + tRNA(His) | intracellular | 6.1.1.21 | C730_06165 | -
L-Phenylalanine:tRNA(Ala) ligase (AMP-forming) | H(+) + diphosphate(3-) + AMP + L-phenylalanyl-tRNA(Phe) <=> ATP + tRNA(Phe) + L-phenylalanine | intracellular | 6.1.1.20 | C730_02040 or C730_02045 | -
L-Arginine:tRNA(Arg) ligase (AMP-forming) | 2 H(+) + diphosphate(3-) + AMP + Arg-tRNA(Arg) <=> ATP + L-argininium(1+) + tRNA(Arg) | intracellular | 6.1.1.19 | C730_01615 | -
L-Cysteine:tRNA(Cys) ligase (AMP-forming) | H(+) + ATP + L-cysteine zwitterion + tRNA(Cys) <=> diphosphate(3-) + AMP + L-cysteinyl-tRNA(Cys) | intracellular | 6.1.1.16 | C730_04550 | -
glycine:tRNA(Gly) ligase (AMP-forming) | H(+) + diphosphate(3-) + AMP + glycyl-tRNA(Gly) <=> glycine + ATP + tRNA(Gly) | intracellular | 6.1.1.14 | C730_04945 or C730_05005 | -
L-Aspartate:tRNA(Asp) ligase (AMP-forming) | ATP + L-aspartate(1-) + tRNA(Asp) <=> diphosphate(3-) + AMP + L-aspartyl-tRNA(Asn) | intracellular | 6.1.1.12, 6.1.1.23 | C730_03195 | -
L-Serine:tRNA(Ser) ligase (AMP-forming) | H(+) + diphosphate(3-) + AMP + L-seryl-tRNA(Ser) <=> ATP + L-serine + tRNA(Ser) | intracellular | 6.1.1.11 | C730_07670 | -
L-Methionine:tRNAMet ligase (AMP-forming) | H(+) + diphosphate(3-) + AMP + Met-tRNA(Met) <=> ATP + L-methionine zwitterion + tRNA(Met) | intracellular | 6.1.1.10 | C730_02125 | -
L-Valine:tRNAVal ligase (AMP-forming) | H(+) + diphosphate(3-) + AMP + L-valyl-tRNA(Val) <=> L-valine zwitterion + ATP + tRNA(Val) | intracellular | 6.1.1.9 | C730_05955 | -
L-Alanine:tRNA(Ala) ligase (AMP-forming) | H(+) + diphosphate(3-) + AMP + Ala-tRNA(Ala) <=> ATP + L-alanine zwitterion + tRNA(Ala) | intracellular | 6.1.1.7 | C730_06410 | -
L-Lysine:tRNALys ligase (AMP-forming) | H(+) + ATP + L-lysinium(1+) + MNXM95609 <=> diphosphate(3-) + AMP + L-lysyl-tRNA(Lys) | intracellular | 6.1.1.6 | C730_00905 | -
L-Leucine:tRNA(Leu) ligase (AMP-forming) | H(+) + diphosphate(3-) + AMP + Leu-tRNA(Leu) <=> L-leucine zwitterion + ATP + tRNA(Leu) | intracellular | 6.1.1.4 | C730_08020 | -
L-Threonine:tRNA(Thr) ligase (AMP-forming) | H(+) + diphosphate(3-) + AMP + L-threonyl-tRNA(Thr) <=> L-threonine zwitterion + ATP + tRNA(Thr) | intracellular | 6.1.1.3 | C730_00605 | -
L-Tryptophan -tRNA(Trp) ligase (AMP-forming) | H(+) + diphosphate(3-) + AMP + L-tryptophyl-tRNA(Trp) <=> ATP + tRNA(Trp) + L-tryptophan zwitterion | intracellular | 6.1.1.2 | C730_06485 | -
L-Tyrosine:tRNA(Tyr) ligase (AMP-forming) | H(+) + diphosphate(3-) + AMP + L-tyrosyl-tRNA(Tyr) <=> ATP + L-tyrosine zwitterion + tRNA(Tyr) | intracellular | 6.1.1.1 | C730_03985 | -
L-proline:tRNA(Pro) ligase (AMP-forming) | H(+) + diphosphate(3-) + AMP + L-prolyl-tRNA(Pro) <=> L-proline + ATP + tRNA(Pro) | intracellular | 6.1.1.15 | C730_01200 | -
10-Formyltetrahydrofolate:L-methionyl-tRNA N-formyltransferase | (6S)-5,6,7,8-tetrahydrofolate + N-formylmethionyl-tRNA(fMet) <=> 10-formyltetrahydrofolate(2-) + Met-tRNA(Met) | intracellular | 2.1.2.9 | C730_05885 | -

Genes: C730_07845, C730_05885, C730_02440, C730_03330, C730_07365, C730_06165, C730_02040, C730_02045, C730_01615, C730_04550, C730_04945, C730_05005, C730_03195, C730_07670, C730_02125, C730_05955, C730_06410, C730_00905, C730_08020, C730_00605, C730_06485, C730_03985, C730_01200, C730_03410, C730_04265, C730_05015

Subsystem: Aminoacyl-tRNA biosynthesis